Glycerophospholipid metabolism in Blautia nov ERR1022426 (part 2 of 2)
Subsystem of AGORA2 Blautia nov ERR1022426, a genome-scale metabolic model of Blautia nov ERR1022426, version 2.01. It holds 168 reactions and 23 genes.

89. isotetradecanoyl-1-acylglycerol-3-phosphate O-acyltransferase, EC 2.3.1.51
   1-isotetradecanoyl-sn-glycerol 3-phosphate (12-methyl-tridecanoyl, iso-C14) + fa1coa,Iso-C14:0 CoA Isotetradecanoyl-CoA → CoA + H+ + 1,2-diisotetradecanoyl-sn-glycerol 3-phosphate (12-methyl-tridecanoyl, iso-C14)  (cytosol)
   Genes: ERR1022426.contigs.RAST.CDS.280 or ERR1022426.contigs.RAST.CDS.2495

90. isotetradecanoyl-phosphatidate cytidylyltransferase, EC 2.7.7.41
   CTP + H+ + 1,2-diisotetradecanoyl-sn-glycerol 3-phosphate (12-methyl-tridecanoyl, iso-C14) → CDP-1,2-diisotetradecanoylglycerol (12-methyl-tridecanoyl, iso-C14) + Diphosphate  (cytosol)
   Genes: ERR1022426.contigs.RAST.CDS.355

91. isotetradecanoyl-CDPdiacylglycerolsn-glycerol-3-phosphate 3-phosphatidyltransferase, EC 2.7.8.5
   CDP-1,2-diisotetradecanoylglycerol (12-methyl-tridecanoyl, iso-C14) + Glycerol 3-phosphate → CMP + H+ + Phosphatidylglycerophosphate (12-methyltridecanoyl, iso-C14)  (cytosol)
   Genes: ERR1022426.contigs.RAST.CDS.736 or ERR1022426.contigs.RAST.CDS.1225

92. isotetradecanoyl-CDPdiacylglycerol-serine O-phosphatidyltransferase, EC 2.7.8.8
   CDP-1,2-diisotetradecanoylglycerol (12-methyl-tridecanoyl, iso-C14) + L-serine → CMP + H+ + Phosphatidylserine (12-methyl-tridecanoyl, iso-C14)  (cytosol)
   Genes: ERR1022426.contigs.RAST.CDS.2114

93. isotetradecanoyl-phosphatidylserine decarboxylase, EC 4.1.1.65
   H+ + Phosphatidylserine (12-methyl-tridecanoyl, iso-C14) → CO2 + Phosphatidylethanolamine (12-methyl-tridecanoyl, iso-C14)  (cytosol)
   Genes: ERR1022426.contigs.RAST.CDS.2113

94. isopentadecanoyl-glycerol-3-phosphate O-acyltransferase, EC 2.3.1.15
   Glycerol 3-phosphate + H+ + fa3coa,Iso-C15:0 CoA Isopentadecanoyl-CoA → 1-isopentadecanoyl-sn-glycerol 3-phosphate (13-methyl-tetradecanoyl, iso-C15) + CoA  (cytosol)
   Genes: ERR1022426.contigs.RAST.CDS.3124 and ERR1022426.contigs.RAST.CDS.3195

95. isopentadecanoyl-1-acylglycerol-3-phosphate O-acyltransferase, EC 2.3.1.51
   1-isopentadecanoyl-sn-glycerol 3-phosphate (13-methyl-tetradecanoyl, iso-C15) + fa3coa,Iso-C15:0 CoA Isopentadecanoyl-CoA → CoA + H+ + 1,2-diisopentadecanoyl-sn-glycerol 3-phosphate (13-methyl-tetradecanoyl, iso-C15)  (cytosol)
   Genes: ERR1022426.contigs.RAST.CDS.280 or ERR1022426.contigs.RAST.CDS.2495

96. isopentadecanoyl-phosphatidate cytidylyltransferase, EC 2.7.7.41
   CTP + H+ + 1,2-diisopentadecanoyl-sn-glycerol 3-phosphate (13-methyl-tetradecanoyl, iso-C15) → CDP-1,2-diisopentadecanoylglycerol (13-methyl-tetradecanoyl, iso-C15) + Diphosphate  (cytosol)
   Genes: ERR1022426.contigs.RAST.CDS.355

97. isopentadecanoyl-CDPdiacylglycerolsn-glycerol-3-phosphate 3-phosphatidyltransferase, EC 2.7.8.5
   CDP-1,2-diisopentadecanoylglycerol (13-methyl-tetradecanoyl, iso-C15) + Glycerol 3-phosphate → CMP + H+ + Phosphatidylglycerophosphate (13-methyltetradecanoyl, iso-C15)  (cytosol)
   Genes: ERR1022426.contigs.RAST.CDS.736 or ERR1022426.contigs.RAST.CDS.1225

98. isopentadecanoyl-CDPdiacylglycerol-serine O-phosphatidyltransferase, EC 2.7.8.8
   CDP-1,2-diisopentadecanoylglycerol (13-methyl-tetradecanoyl, iso-C15) + L-serine → CMP + H+ + Phosphatidylserine (13-methyl-tetradecanoyl, iso-C15)  (cytosol)
   Genes: ERR1022426.contigs.RAST.CDS.2114

99. isopentadecanoyl-phosphatidylserine decarboxylase, EC 4.1.1.65
   H+ + Phosphatidylserine (13-methyl-tetradecanoyl, iso-C15) → CO2 + Phosphatidylethanolamine (13-methyl-tetradecanoyl, iso-C15)  (cytosol)
   Genes: ERR1022426.contigs.RAST.CDS.2113

100. isohexadecanoyl-glycerol-3-phosphate O-acyltransferase, EC 2.3.1.15
   Glycerol 3-phosphate + H+ + fa6coa,Iso-C16:0 CoA Isohexadecanoyl-CoA → 1-isohexadecanoyl-sn-glycerol 3-phosphate (14-methyl-pentadecanoyl, iso-C16) + CoA  (cytosol)
   Genes: ERR1022426.contigs.RAST.CDS.3195 and ERR1022426.contigs.RAST.CDS.3124

101. isohexadecanoyl-1-acylglycerol-3-phosphate O-acyltransferase, EC 2.3.1.51
   1-isohexadecanoyl-sn-glycerol 3-phosphate (14-methyl-pentadecanoyl, iso-C16) + fa6coa,Iso-C16:0 CoA Isohexadecanoyl-CoA → CoA + H+ + 1,2-diisohexadecanoyl-sn-glycerol 3-phosphate (14-methyl-pentadecanoyl, iso-C16)  (cytosol)
   Genes: ERR1022426.contigs.RAST.CDS.2495 or ERR1022426.contigs.RAST.CDS.280

102. isohexadecanoyl-phosphatidate cytidylyltransferase, EC 2.7.7.41
   CTP + H+ + 1,2-diisohexadecanoyl-sn-glycerol 3-phosphate (14-methyl-pentadecanoyl, iso-C16) → CDP-1,2-diisohexadecanoylglycerol (14-methyl-pentadecanoyl, iso-C16) + Diphosphate  (cytosol)
   Genes: ERR1022426.contigs.RAST.CDS.355

103. isohexadecanoyl-CDPdiacylglycerolsn-glycerol-3-phosphate 3-phosphatidyltransferase, EC 2.7.8.5
   CDP-1,2-diisohexadecanoylglycerol (14-methyl-pentadecanoyl, iso-C16) + Glycerol 3-phosphate → CMP + H+ + Phosphatidylglycerophosphate (14-methylpentadecanoyl, iso-C16)  (cytosol)
   Genes: ERR1022426.contigs.RAST.CDS.1225 or ERR1022426.contigs.RAST.CDS.736

104. isohexadecanoyl-CDPdiacylglycerol-serine O-phosphatidyltransferase, EC 2.7.8.8
   CDP-1,2-diisohexadecanoylglycerol (14-methyl-pentadecanoyl, iso-C16) + L-serine → CMP + H+ + Phosphatidylserine (14-methyl-pentadecanoyl, iso-C16)  (cytosol)
   Genes: ERR1022426.contigs.RAST.CDS.2114

105. isohexadecanoyl-phosphatidylserine decarboxylase, EC 4.1.1.65
   H+ + Phosphatidylserine (14-methyl-pentadecanoyl, iso-C16) → CO2 + Phosphatidylethanolamine (14-methyl-pentadecanoyl, iso-C16)  (cytosol)
   Genes: ERR1022426.contigs.RAST.CDS.2113

106. isoheptadecanoyl-glycerol-3-phosphate O-acyltransferase, EC 2.3.1.15
   Glycerol 3-phosphate + fa11coa, Iso-C17:0 CoA Isoheptadecanoyl-CoA → 1-isoheptadecanoyl-sn-glycerol 3-phosphate (15-methyl-hexadecanoyl, iso-C17) + CoA  (cytosol)
   Genes: ERR1022426.contigs.RAST.CDS.3195 and ERR1022426.contigs.RAST.CDS.3124

107. isoheptadecanoyl-1-acylglycerol-3-phosphate O-acyltransferase, EC 2.3.1.51
   1-isoheptadecanoyl-sn-glycerol 3-phosphate (15-methyl-hexadecanoyl, iso-C17) + fa11coa, Iso-C17:0 CoA Isoheptadecanoyl-CoA → CoA + 1,2-diisoheptadecanoyl-sn-glycerol 3-phosphate (15-methyl-hexadecanoyl, iso-C17)  (cytosol)
   Genes: ERR1022426.contigs.RAST.CDS.2495 or ERR1022426.contigs.RAST.CDS.280

108. isoheptadecanoyl-phosphatidate cytidylyltransferase, EC 2.7.7.41
   CTP + H+ + 1,2-diisoheptadecanoyl-sn-glycerol 3-phosphate (15-methyl-hexadecanoyl, iso-C17) → CDP-1,2-diisoheptadecanoylglycerol (15-methyl-hexadecanoyl, iso-C17) + Diphosphate  (cytosol)
   Genes: ERR1022426.contigs.RAST.CDS.355

109. isoheptadecanoyl-CDPdiacylglycerolsn-glycerol-3-phosphate 3-phosphatidyltransferase, EC 2.7.8.5
   CDP-1,2-diisoheptadecanoylglycerol (15-methyl-hexadecanoyl, iso-C17) + Glycerol 3-phosphate → CMP + H+ + Phosphatidylglycerophosphate (15-methyl-hexadecanoyl, iso-C17)  (cytosol)
   Genes: ERR1022426.contigs.RAST.CDS.1225 or ERR1022426.contigs.RAST.CDS.736

110. isoheptadecanoyl-Phosphatidylglycerophosphate phosphohydrolase, EC 3.1.3.27
   H2O + Phosphatidylglycerophosphate (15-methyl-hexadecanoyl, iso-C17) → Phosphatidylglycerol (15-methyl-hexadecanoyl, iso-C17) + phosphate  (cytosol)

111. isoheptadecanoyl-CDPdiacylglycerol-serine O-phosphatidyltransferase, EC 2.7.8.8
   CDP-1,2-diisoheptadecanoylglycerol (15-methyl-hexadecanoyl, iso-C17) + L-serine → CMP + H+ + Phosphatidylserine (15-methyl-hexadecanoyl, iso-C17)  (cytosol)
   Genes: ERR1022426.contigs.RAST.CDS.2114

112. isoheptadecanoyl-phosphatidylserine decarboxylase, EC 4.1.1.65
   H+ + Phosphatidylserine (15-methyl-hexadecanoyl, iso-C17) → CO2 + Phosphatidylethanolamine (15-methyl-hexadecanoyl, iso-C17)  (cytosol)
   Genes: ERR1022426.contigs.RAST.CDS.2113

113. glycerol-3-phosphate cytidylyltransferase, EC 2.7.7.39
   CTP + Glycerol 3-phosphate + H+ → CDPglycerol + Diphosphate  (cytosol)
   Genes: ERR1022426.contigs.RAST.CDS.3749 or ERR1022426.contigs.RAST.CDS.2513

114. Glycerol-3-Phosphate Dehydrogenase (NAD), EC 1.1.1.94
   Glycerol 3-phosphate + NAD+ ⇌ Dihydroxyacetone phosphate + H+ + NADH  (cytosol)
   Genes: ERR1022426.contigs.RAST.CDS.3125

115. glycerol-3-phosphate dehydrogenase (NADP), EC 1.1.1.94
   Glycerol 3-phosphate + NADP+ → Dihydroxyacetone phosphate + H+ + NADPH  (cytosol)
   Genes: ERR1022426.contigs.RAST.CDS.3125

116. Phosphatidylserine syntase (n-C18:0), EC 2.7.8.8
   CDP-1,2-dioctadecanoylglycerol + L-serine → CMP + H+ + phosphatidylserine (dioctadecanoyl, n-C18:0)  (cytosol)
   Genes: ERR1022426.contigs.RAST.CDS.2114

117. Phosphatidylserine decarboxylase (n-C18:0), EC 4.1.1.65
   H+ + phosphatidylserine (dioctadecanoyl, n-C18:0) → CO2 + phosphatidylethanolamine (dioctadecanoyl, n-C18:0)  (cytosol)
   Genes: ERR1022426.contigs.RAST.CDS.2113

118. diacylglycerol kinase (n-C12:0), EC 2.7.1.107
   1,2-Diacyl-sn-glycerol (didodecanoyl, n-C12:0) + ATP → ADP + H+ + 1,2-didodecanoyl-sn-glycerol 3-phosphate  (cytosol)
   Genes: ERR1022426.contigs.RAST.CDS.3603

119. diacylglycerol kinase (n-C14:0), EC 2.7.1.107
   1,2-Diacyl-sn-glycerol (ditetradecanoyl, n-C14:0) + ATP → ADP + H+ + 1,2-ditetradecanoyl-sn-glycerol 3-phosphate  (cytosol)
   Genes: ERR1022426.contigs.RAST.CDS.3603

120. diacylglycerol kinase (n-C14:1), EC 2.7.1.107
   1,2-Diacyl-sn-glycerol (ditetradec-7-enoyl, n-C14:1) + ATP → ADP + H+ + 1,2-ditetradec-7-enoyl-sn-glycerol 3-phosphate  (cytosol)
   Genes: ERR1022426.contigs.RAST.CDS.3603

121. diacylglycerol kinase (n-C16:0), EC 2.7.1.107
   1,2-Diacyl-sn-glycerol (dihexadecanoyl, n-C16:0) + ATP → ADP + H+ + 1,2-dihexadecanoyl-sn-glycerol 3-phosphate  (cytosol)
   Genes: ERR1022426.contigs.RAST.CDS.3603

122. diacylglycerol kinase (n-C16:1), EC 2.7.1.107
   1,2-Diacyl-sn-glycerol (dihexadec-9-enoyl, n-C16:1) + ATP → ADP + H+ + 1,2-dihexadec-9-enoyl-sn-glycerol 3-phosphate  (cytosol)
   Genes: ERR1022426.contigs.RAST.CDS.3603

123. diacylglycerol kinase (n-C18:0), EC 2.7.1.107
   1,2-Diacyl-sn-glycerol (dioctadecanoyl, n-C18:0) + ATP → ADP + H+ + 1,2-dioctadecanoyl-sn-glycerol 3-phosphate  (cytosol)
   Genes: ERR1022426.contigs.RAST.CDS.3603

124. diacylglycerol kinase (n-C18:1), EC 2.7.1.107
   1,2-Diacyl-sn-glycerol (dioctadec-11-enoyl, n-C18:1) + ATP → ADP + H+ + 1,2-dioctadec-11-enoyl-sn-glycerol 3-phosphate  (cytosol)
   Genes: ERR1022426.contigs.RAST.CDS.3603

125. Glycerophosphodiester Phosphodiesterase (Glycerophosphocholine), EC 3.1.4.2, 3.1.4.46
   sn-Glycero-3-phosphocholine + H2O → Choline + Glycerol 3-phosphate + H+  (cytosol)
   Genes: ERR1022426.contigs.RAST.CDS.3382

126. anteisoheptadecanoyl-Diacylglycerol kinase, EC 2.7.1.107
   1,2-Dianteisoheptadecanoyl-sn-glycerol + ATP → ADP + H+ + 1,2-dianteisoheptadecanoyl-sn-glycerol 3-phosphate (14-methyl-hexadecanoyl, anteiso-C17)  (cytosol)
   Genes: ERR1022426.contigs.RAST.CDS.3603

127. anteisopentadecanoyl-Diacylglycerol kinase, EC 2.7.1.107
   1,2-Dianteisopentadecanoyl-sn-glycerol + ATP → ADP + H+ + 1,2-dianteisopentadecanoyl-sn-glycerol 3-phosphate (12-methyl-tetradecanoyl, anteiso-C15)  (cytosol)
   Genes: ERR1022426.contigs.RAST.CDS.3603

128. isoheptadecanoyl-Diacylglycerol kinase, EC 2.7.1.107
   1,2-Diisoheptadecanoyl-sn-glycerol + ATP → ADP + H+ + 1,2-diisoheptadecanoyl-sn-glycerol 3-phosphate (15-methyl-hexadecanoyl, iso-C17)  (cytosol)
   Genes: ERR1022426.contigs.RAST.CDS.3603

129. isohexadecanoyl-Diacylglycerol kinase, EC 2.7.1.107
   1,2-Diisohexadecanoyl-sn-glycerol + ATP → ADP + H+ + 1,2-diisohexadecanoyl-sn-glycerol 3-phosphate (14-methyl-pentadecanoyl, iso-C16)  (cytosol)
   Genes: ERR1022426.contigs.RAST.CDS.3603

130. isopentadecanoyl-Diacylglycerol kinase, EC 2.7.1.107
   1,2-Diisopentadecanoyl-sn-glycerol + ATP → ADP + H+ + 1,2-diisopentadecanoyl-sn-glycerol 3-phosphate (13-methyl-tetradecanoyl, iso-C15)  (cytosol)
   Genes: ERR1022426.contigs.RAST.CDS.3603

131. isotetradecanoyl-Diacylglycerol kinase, EC 2.7.1.107
   1,2-Diisotetradecanoyl-sn-glycerol + ATP → ADP + H+ + 1,2-diisotetradecanoyl-sn-glycerol 3-phosphate (12-methyl-tridecanoyl, iso-C14)  (cytosol)
   Genes: ERR1022426.contigs.RAST.CDS.3603

132. Lysophospholipase L1 (2-acylglycerophosphoethanolamine, n-C12:0), EC 3.1.1.5
   1-Acyl-sn-glycero-3-phosphoethanolamine (n-C12:0) + H2O → laurate + sn-Glycero-3-phosphoethanolamine + H+  (cytosol)
   Genes: (ERR1022426.contigs.RAST.CDS.3217 or ERR1022426.contigs.RAST.CDS.910) or ERR1022426.contigs.RAST.CDS.2404

133. Glycerophosphodiester phosphodiesterase (Glycerophosphoethanolamine), EC 3.1.4.46
   sn-Glycero-3-phosphoethanolamine + H2O → Ethanolamine + Glycerol 3-phosphate + H+  (cytosol)
   Genes: ERR1022426.contigs.RAST.CDS.3382

134. Lysophospholipase L1 (2-acylglycerophosphoethanolamine, n-C14:0), EC 3.1.1.5
   1-Acyl-sn-glycero-3-phosphoethanolamine (n-C14:0) + H2O → sn-Glycero-3-phosphoethanolamine + H+ + tetradecanoate (n-C14:0)  (cytosol)
   Genes: (ERR1022426.contigs.RAST.CDS.3217 or ERR1022426.contigs.RAST.CDS.910) or ERR1022426.contigs.RAST.CDS.2404

135. Lysophospholipase L1 (2-acylglycerophosphoethanolamine, n-C14:1), EC 3.1.1.5
   1-Acyl-sn-glycero-3-phosphoethanolamine (n-C14:1) + H2O → sn-Glycero-3-phosphoethanolamine + H+ + tetradecenoate (n-C14:1)  (cytosol)
   Genes: (ERR1022426.contigs.RAST.CDS.910 or ERR1022426.contigs.RAST.CDS.3217) or ERR1022426.contigs.RAST.CDS.2404

136. Lysophospholipase L1 (2-acylglycerophosphoethanolamine, n-C16:0), EC 3.1.1.5
   1-Acyl-sn-glycero-3-phosphoethanolamine (n-C16:0) + H2O → sn-Glycero-3-phosphoethanolamine + H+ + Hexadecanoate (n-C16:0)  (cytosol)
   Genes: (ERR1022426.contigs.RAST.CDS.910 or ERR1022426.contigs.RAST.CDS.3217) or ERR1022426.contigs.RAST.CDS.2404

137. Lysophospholipase L1 (2-acylglycerophosphoethanolamine, n-C16:1), EC 3.1.1.5
   1-Acyl-sn-glycero-3-phosphoethanolamine (n-C16:1) + H2O → sn-Glycero-3-phosphoethanolamine + H+ + Hexadecenoate (n-C16:1)  (cytosol)
   Genes: (ERR1022426.contigs.RAST.CDS.910 or ERR1022426.contigs.RAST.CDS.3217) or ERR1022426.contigs.RAST.CDS.2404

138. Lysophospholipase L1 (2-acylglycerophosphoethanolamine, n-C18:0), EC 3.1.1.5
   1-Acyl-sn-glycero-3-phosphoethanolamine (n-C18:0) + H2O → sn-Glycero-3-phosphoethanolamine + H+ + octadecanoate (n-C18:0)  (cytosol)
   Genes: (ERR1022426.contigs.RAST.CDS.910 or ERR1022426.contigs.RAST.CDS.3217) or ERR1022426.contigs.RAST.CDS.2404

139. Lysophospholipase L1 (2-acylglycerophosphoethanolamine, n-C18:1), EC 3.1.1.5
   1-Acyl-sn-glycero-3-phosphoethanolamine (n-C18:1) + H2O → sn-Glycero-3-phosphoethanolamine + H+ + octadecenoate (n-C18:1)  (cytosol)
   Genes: (ERR1022426.contigs.RAST.CDS.3217 or ERR1022426.contigs.RAST.CDS.910) or ERR1022426.contigs.RAST.CDS.2404

140. Lysophospholipase L1 (2-acylglycerophosphoglycerol, n-C12:0), EC 3.1.1.5
   1-Acyl-sn-glycero-3-phosphoglycerol (n-C12:0) + H2O → laurate + Glycerophosphoglycerol + H+  (cytosol)
   Genes: (ERR1022426.contigs.RAST.CDS.3217 or ERR1022426.contigs.RAST.CDS.910) or ERR1022426.contigs.RAST.CDS.2404

141. Glycerophosphodiester phosphodiesterase (Glycerophosphoglycerol), EC 3.1.4.46
   Glycerophosphoglycerol + H2O → Glycerol 3-phosphate + Glycerol + H+  (cytosol)
   Genes: ERR1022426.contigs.RAST.CDS.3382

142. Lysophospholipase L1 (2-acylglycerophosphoglycerol, n-C14:0), EC 3.1.1.5
   1-Acyl-sn-glycero-3-phosphoglycerol (n-C14:0) + H2O → Glycerophosphoglycerol + H+ + tetradecanoate (n-C14:0)  (cytosol)
   Genes: (ERR1022426.contigs.RAST.CDS.3217 or ERR1022426.contigs.RAST.CDS.910) or ERR1022426.contigs.RAST.CDS.2404

143. Lysophospholipase L1 (2-acylglycerophosphoglycerol, n-C14:1), EC 3.1.1.5
   1-Acyl-sn-glycero-3-phosphoglycerol (n-C14:1) + H2O → Glycerophosphoglycerol + H+ + tetradecenoate (n-C14:1)  (cytosol)
   Genes: (ERR1022426.contigs.RAST.CDS.3217 or ERR1022426.contigs.RAST.CDS.910) or ERR1022426.contigs.RAST.CDS.2404

144. Lysophospholipase L1 (2-acylglycerophosphoglycerol, n-C16:0), EC 3.1.1.5
   1-Acyl-sn-glycero-3-phosphoglycerol (n-C16:0) + H2O → Glycerophosphoglycerol + H+ + Hexadecanoate (n-C16:0)  (cytosol)
   Genes: (ERR1022426.contigs.RAST.CDS.3217 or ERR1022426.contigs.RAST.CDS.910) or ERR1022426.contigs.RAST.CDS.2404

145. Lysophospholipase L1 (2-acylglycerophosphoglycerol, n-C16:1), EC 3.1.1.5
   1-Acyl-sn-glycero-3-phosphoglycerol (n-C16:1) + H2O → Glycerophosphoglycerol + H+ + Hexadecenoate (n-C16:1)  (cytosol)
   Genes: (ERR1022426.contigs.RAST.CDS.3217 or ERR1022426.contigs.RAST.CDS.910) or ERR1022426.contigs.RAST.CDS.2404

146. Lysophospholipase L1 (2-acylglycerophosphoglycerol, n-C18:0), EC 3.1.1.5
   1-Acyl-sn-glycero-3-phosphoglycerol (n-C18:0) + H2O → Glycerophosphoglycerol + H+ + octadecanoate (n-C18:0)  (cytosol)
   Genes: (ERR1022426.contigs.RAST.CDS.3217 or ERR1022426.contigs.RAST.CDS.910) or ERR1022426.contigs.RAST.CDS.2404

147. Lysophospholipase L1 (2-acylglycerophosphoglycerol, n-C18:1), EC 3.1.1.5
   1-Acyl-sn-glycero-3-phosphoglycerol (n-C18:1) + H2O → Glycerophosphoglycerol + H+ + octadecenoate (n-C18:1)  (cytosol)
   Genes: (ERR1022426.contigs.RAST.CDS.3217 or ERR1022426.contigs.RAST.CDS.910) or ERR1022426.contigs.RAST.CDS.2404

148. Lysophospholipase L2 (2-acylglycerophosphotidate, n-C12:0), EC 3.1.1.5
   2-dodecanoyl-sn-glycerol 3-phosphate + H2O → laurate + Glycerol 3-phosphate + 2 H+  (cytosol)
   Genes: (ERR1022426.contigs.RAST.CDS.3217 or ERR1022426.contigs.RAST.CDS.910) or ERR1022426.contigs.RAST.CDS.2404

149. Lysophospholipase L2 (2-acylglycerophosphotidate, n-C14:0), EC 3.1.1.5
   2-tetradecanoyl-sn-glycerol 3-phosphate + H2O → Glycerol 3-phosphate + 2 H+ + tetradecanoate (n-C14:0)  (cytosol)
   Genes: (ERR1022426.contigs.RAST.CDS.910 or ERR1022426.contigs.RAST.CDS.3217) or ERR1022426.contigs.RAST.CDS.2404

150. Lysophospholipase L2 (2-acylglycerophosphotidate, n-C14:1), EC 3.1.1.5
   2-tetradec-7-enoyl-sn-glycerol 3-phosphate + H2O → Glycerol 3-phosphate + 2 H+ + tetradecenoate (n-C14:1)  (cytosol)
   Genes: (ERR1022426.contigs.RAST.CDS.910 or ERR1022426.contigs.RAST.CDS.3217) or ERR1022426.contigs.RAST.CDS.2404

151. Lysophospholipase L2 (2-acylglycerophosphotidate, n-C16:0), EC 3.1.1.5
   2-hexadecanoyl-sn-glycerol 3-phosphate + H2O → Glycerol 3-phosphate + 2 H+ + Hexadecanoate (n-C16:0)  (cytosol)
   Genes: (ERR1022426.contigs.RAST.CDS.910 or ERR1022426.contigs.RAST.CDS.3217) or ERR1022426.contigs.RAST.CDS.2404

152. Lysophospholipase L2 (2-acylglycerophosphotidate, n-C16:1), EC 3.1.1.5
   2-hexadec-9-enoyl-sn-glycerol 3-phosphate + H2O → Glycerol 3-phosphate + 2 H+ + Hexadecenoate (n-C16:1)  (cytosol)
   Genes: (ERR1022426.contigs.RAST.CDS.910 or ERR1022426.contigs.RAST.CDS.3217) or ERR1022426.contigs.RAST.CDS.2404

153. Lysophospholipase L2 (2-acylglycerophosphotidate, n-C18:0), EC 3.1.1.5
   2-octadecanoyl-sn-glycerol 3-phosphate + H2O → Glycerol 3-phosphate + 2 H+ + octadecanoate (n-C18:0)  (cytosol)
   Genes: (ERR1022426.contigs.RAST.CDS.910 or ERR1022426.contigs.RAST.CDS.3217) or ERR1022426.contigs.RAST.CDS.2404

154. Lysophospholipase L2 (2-acylglycerophosphotidate, n-C18:1), EC 3.1.1.5
   2-octadec-11-enoyl-sn-glycerol 3-phosphate + H2O → Glycerol 3-phosphate + 2 H+ + octadecenoate (n-C18:1)  (cytosol)
   Genes: (ERR1022426.contigs.RAST.CDS.3217 or ERR1022426.contigs.RAST.CDS.910) or ERR1022426.contigs.RAST.CDS.2404

155. Lysophospholipase L2 (2-acylglycerophosphoethanolamine, n-C12:0), EC 3.1.1.5
   2-Acyl-sn-glycero-3-phosphoethanolamine (n-C12:0) + H2O → laurate + sn-Glycero-3-phosphoethanolamine + H+  (cytosol)
   Genes: (ERR1022426.contigs.RAST.CDS.910 or ERR1022426.contigs.RAST.CDS.3217) or ERR1022426.contigs.RAST.CDS.2404

156. Lysophospholipase L2 (2-acylglycerophosphoethanolamine, n-C14:0), EC 3.1.1.5
   2-Acyl-sn-glycero-3-phosphoethanolamine (n-C14:0) + H2O → sn-Glycero-3-phosphoethanolamine + H+ + tetradecanoate (n-C14:0)  (cytosol)
   Genes: (ERR1022426.contigs.RAST.CDS.910 or ERR1022426.contigs.RAST.CDS.3217) or ERR1022426.contigs.RAST.CDS.2404

157. Lysophospholipase L2 (2-acylglycerophosphoethanolamine, n-C14:1), EC 3.1.1.5
   2-Acyl-sn-glycero-3-phosphoethanolamine (n-C14:1) + H2O → sn-Glycero-3-phosphoethanolamine + H+ + tetradecenoate (n-C14:1)  (cytosol)
   Genes: (ERR1022426.contigs.RAST.CDS.910 or ERR1022426.contigs.RAST.CDS.3217) or ERR1022426.contigs.RAST.CDS.2404

158. Lysophospholipase L2 (2-acylglycerophosphoethanolamine, n-C16:0), EC 3.1.1.5
   2-Acyl-sn-glycero-3-phosphoethanolamine (n-C16:0) + H2O → sn-Glycero-3-phosphoethanolamine + H+ + Hexadecanoate (n-C16:0)  (cytosol)
   Genes: (ERR1022426.contigs.RAST.CDS.3217 or ERR1022426.contigs.RAST.CDS.910) or ERR1022426.contigs.RAST.CDS.2404

159. Lysophospholipase L2 (2-acylglycerophosphoethanolamine, n-C16:1), EC 3.1.1.5
   2-Acyl-sn-glycero-3-phosphoethanolamine (n-C16:1) + H2O → sn-Glycero-3-phosphoethanolamine + H+ + Hexadecenoate (n-C16:1)  (cytosol)
   Genes: (ERR1022426.contigs.RAST.CDS.910 or ERR1022426.contigs.RAST.CDS.3217) or ERR1022426.contigs.RAST.CDS.2404

160. Lysophospholipase L2 (2-acylglycerophosphoethanolamine, n-C18:0), EC 3.1.1.5
   2-Acyl-sn-glycero-3-phosphoethanolamine (n-C18:0) + H2O → sn-Glycero-3-phosphoethanolamine + H+ + octadecanoate (n-C18:0)  (cytosol)
   Genes: (ERR1022426.contigs.RAST.CDS.910 or ERR1022426.contigs.RAST.CDS.3217) or ERR1022426.contigs.RAST.CDS.2404

161. Lysophospholipase L2 (2-acylglycerophosphoethanolamine, n-C18:1), EC 3.1.1.5
   2-Acyl-sn-glycero-3-phosphoethanolamine (n-C18:1) + H2O → sn-Glycero-3-phosphoethanolamine + H+ + octadecenoate (n-C18:1)  (cytosol)
   Genes: (ERR1022426.contigs.RAST.CDS.3217 or ERR1022426.contigs.RAST.CDS.910) or ERR1022426.contigs.RAST.CDS.2404

162. Lysophospholipase L2 (2-acylglycerophosphoglycerol, n-C12:0), EC 3.1.1.5
   2-Acyl-sn-glycero-3-phosphoglycerol (n-C12:0) + H2O → laurate + Glycerophosphoglycerol + H+  (cytosol)
   Genes: (ERR1022426.contigs.RAST.CDS.910 or ERR1022426.contigs.RAST.CDS.3217) or ERR1022426.contigs.RAST.CDS.2404

163. Lysophospholipase L2 (2-acylglycerophosphoglycerol, n-C14:0), EC 3.1.1.5
   2-Acyl-sn-glycero-3-phosphoglycerol (n-C14:0) + H2O → Glycerophosphoglycerol + H+ + tetradecanoate (n-C14:0)  (cytosol)
   Genes: (ERR1022426.contigs.RAST.CDS.910 or ERR1022426.contigs.RAST.CDS.3217) or ERR1022426.contigs.RAST.CDS.2404

164. Lysophospholipase L2 (2-acylglycerophosphoglycerol, n-C14:1), EC 3.1.1.5
   2-Acyl-sn-glycero-3-phosphoglycerol (n-C14:1) + H2O → Glycerophosphoglycerol + H+ + tetradecenoate (n-C14:1)  (cytosol)
   Genes: (ERR1022426.contigs.RAST.CDS.3217 or ERR1022426.contigs.RAST.CDS.910) or ERR1022426.contigs.RAST.CDS.2404

165. Lysophospholipase L2 (2-acylglycerophosphoglycerol, n-C16:0), EC 3.1.1.5
   2-Acyl-sn-glycero-3-phosphoglycerol (n-C16:0) + H2O → Glycerophosphoglycerol + H+ + Hexadecanoate (n-C16:0)  (cytosol)
   Genes: (ERR1022426.contigs.RAST.CDS.910 or ERR1022426.contigs.RAST.CDS.3217) or ERR1022426.contigs.RAST.CDS.2404

166. Lysophospholipase L2 (2-acylglycerophosphoglycerol, n-C16:1), EC 3.1.1.5
   2-Acyl-sn-glycero-3-phosphoglycerol (n-C16:1) + H2O → Glycerophosphoglycerol + H+ + Hexadecenoate (n-C16:1)  (cytosol)
   Genes: (ERR1022426.contigs.RAST.CDS.910 or ERR1022426.contigs.RAST.CDS.3217) or ERR1022426.contigs.RAST.CDS.2404

167. Lysophospholipase L2 (2-acylglycerophosphoglycerol, n-C18:0), EC 3.1.1.5
   2-Acyl-sn-glycero-3-phosphoglycerol (n-C18:0) + H2O → Glycerophosphoglycerol + H+ + octadecanoate (n-C18:0)  (cytosol)
   Genes: (ERR1022426.contigs.RAST.CDS.910 or ERR1022426.contigs.RAST.CDS.3217) or ERR1022426.contigs.RAST.CDS.2404

168. Lysophospholipase L2 (2-acylglycerophosphoglycerol, n-C18:1), EC 3.1.1.5
   2-Acyl-sn-glycero-3-phosphoglycerol (n-C18:1) + H2O → Glycerophosphoglycerol + H+ + octadecenoate (n-C18:1)  (cytosol)
   Genes: (ERR1022426.contigs.RAST.CDS.3217 or ERR1022426.contigs.RAST.CDS.910) or ERR1022426.contigs.RAST.CDS.2404